Exchange and demand reactions in Armatimonadetes bacterium UBA1398
Subsystem of 1953131.0 (lanl/friendlyNets), a genome-scale metabolic model of Armatimonadetes bacterium UBA1398. It holds 62 reactions.

Boundary reactions, extracellular space, both ways: Pb; Cd2+; Cbl; Cu2+; L-Leucine; NH3; Phosphate; Zn2+; H+; Vitamin B12r; Fe2+; Thyminose; Maltose; Na+; Mn2+; Co2+; Hg2+; D-Ribose; Mg; L-Isoleucine; BIOT; Vitamin B12; L-Valine; K+; Calomide; H2O; fe3; O2; CO2.
Boundary reactions, cytosol, leaves the system: Biomass; glycogen(n-1); S-Adenosyl-4-methylthio-2-oxobutanoate.
Boundary reactions, extracellular space, enters the system: L-Lysine; NADP; Thiamin; dTMP; Deoxyadenosine; Folate; Guanosine; Myristic acid; Riboflavin; L-Tryptophan; AMP; Adenosine; GSH; meso-2,6-Diaminopimelate; Ca2+; CoA; Ala-His; BET; 8-Amino-7-oxononanoate; Heme; Glycogen; ddca; Cl-; Cytosine; Deoxyguanosine; gly-asn-L; S-Adenosyl-L-methionine; 1,2-Diacyl-sn-glycerol dioctadecanoyl; Ala-Ala.
Boundary reactions, extracellular space, leaves the system: 7-8-Diaminononanoate.